One subsystem of Path2Models BMID000000142216, a genome-scale metabolic model of Streptomyces davawensis JCM 4913: 14 reactions and 23 genes.
The model assigns no subsystems; reactions are grouped by the KEGG pathway of their KEGG reaction, so a group may be only a fragment of its pathway. Arrows are two-way because the pipeline did not curate directions.

- H(+) + CMP + 3-sn-phosphatidyl-L-serine <-> a CDP-diacylglycerol + L-serine in the intracellular. CDP-diacylglycerol:L-serine 3-phosphatidyltransferase (EC 2.7.8.8), encoded by BN159_1958. KEGG R01800.
- H(+) + diphosphate(3-) + a CDP-diacylglycerol <-> H(+) + a 1,2-diacylglycerol-3-phosphate + CTP(3-) in the intracellular. CTP:phosphatidate cytidyltransferase (EC 2.7.7.41), encoded by BN159_2781. KEGG R01799.
- a 1,2-diacylglycerol-3-phosphate + CoA <-> 1-acyl-sn-glycerol 3-phosphate + acyl-CoA in the intracellular. acyl-CoA:1-acyl-sn-glycerol-3-phosphate 2-O-acyltransferase (EC 2.3.1.51), encoded by BN159_6314 or BN159_6789 or BN159_7017 or BN159_7357. KEGG R02241.
- H(+) + CMP + 3-(3-sn-phosphatidyl)-sn-glycerol 1-phosphate <-> a CDP-diacylglycerol + sn-glycerol 3-phosphate(2-) in the intracellular. CDP-diacylglycerol:sn-glycerol-3-phosphate 3-phosphatidyltransferase (EC 2.7.8.5), encoded by BN159_2694 or BN159_7062 or BN159_7205. KEGG R01801.
- H2O + sn-glycerol 3-phosphate(2-) <-> H(+) + 1,2-diacyl-sn-glycerol + sn-glycerol 3-phosphate(2-) in the intracellular. Phosphatidylglycerol cholinephosphohydrolase (EC 3.1.4.3), encoded by BN159_1732. KEGG R02027.
- H(+) + choline phosphate + 1,2-diacyl-sn-glycerol <-> a 1,2-diacyl-sn-glycero-3-phosphocholine + H2O in the intracellular. Phosphatidylcholine cholinephosphohydrolase (EC 3.1.4.3), encoded by BN159_1732. KEGG R01312.
- H2O + sn-glycero-3-phosphoethanolamine zwitterion <-> phosphoethanolamine + 1,2-diacyl-sn-glycerol in the intracellular. Phosphatidylethanolamine ethanolaminephosphohydrolase (EC 3.1.4.3), encoded by BN159_1732. KEGG R02052.
- H2O + sn-glycero-3-phosphoethanolamine zwitterion <-> H(+) + ethanolamine + sn-glycerol 3-phosphate(2-) in the intracellular. sn-Glycero-3-phosphoethanolamine glycerophosphohydrolase (EC 3.1.4.2, 3.1.4.46), encoded by BN159_1905 or BN159_2764 or BN159_4627 or BN159_6152 or BN159_6510 or BN159_7018 or BN159_7169 or BN159_7825 or BN159_7881. KEGG R01470.
- ethanolamine + 3-sn-phosphatidyl-L-serine <-> sn-glycero-3-phosphoethanolamine zwitterion + L-serine in the intracellular. L-1-phosphatidylethanolamine:L-serine phosphatidyltransferase (EC 2.7.8.29), encoded by BN159_1957. KEGG R07376.
- H(+) + 3-sn-phosphatidyl-L-serine <-> CO(2) + sn-glycero-3-phosphoethanolamine zwitterion in the intracellular. Phsophatidyl-L-serine carboxy-lyase (EC 4.1.1.65), encoded by BN159_1957. KEGG R02055.
- H(+) + NADH(2-) + glycerone phosphate <-> sn-glycerol 3-phosphate(2-) + NAD(+) in the intracellular. sn-Glycerol-3-phosphate:NAD+ 2-oxidoreductase (EC 1.1.1.261, 1.1.1.8, 1.1.1.94), encoded by BN159_2837. KEGG R00842.
- H(+) + NADPH + glycerone phosphate <-> NADP(+) + sn-glycerol 3-phosphate(2-) in the intracellular. sn-Glycerol-3-phosphate:NADP+ 2-oxidoreductase (EC 1.1.1.261, 1.1.1.94), encoded by BN159_2837. KEGG R00844.
- H(+) + sn-glycerol 3-phosphate(2-) + FAD <-> H(+) + FADH2 + glycerone phosphate in the intracellular. sn-Glycerol-3-phosphate:(acceptor) 2-oxidoreductase (EC 1.1.5.3, 1.1.99.5), encoded by BN159_3646 or BN159_6921. KEGG R00848.
- H2O + L-alpha-glycerophosphocholine <-> H(+) + sn-glycerol 3-phosphate(2-) + choline in the intracellular. sn-Glycero-3-phosphocholine glycerophosphohydrolase (EC 3.1.4.2, 3.1.4.46), encoded by BN159_1905 or BN159_2764 or BN159_4627 or BN159_6152 or BN159_6510 or BN159_7018 or BN159_7169 or BN159_7825 or BN159_7881. KEGG R01030.

Subsystem: Glycerophospholipid metabolism